Path2Models BMID000000140467: beta-Alanine metabolism
Organism: Marinomonas mediterranea (strain ATCC 700492 / JCM 21426 / NBRC 103028 / MMB-1)
10 reactions and 18 genes.
The model assigns no subsystems; reactions are grouped by the KEGG pathway of their KEGG reaction, so a group may be only a fragment of its pathway. Arrows are two-way because the pipeline did not curate directions.

1. 4-aminobutanal:NAD+ 1-oxidoreductase, EC 1.2.1.-, 1.2.1.19, 1.2.1.3
   H2O + 4-ammoniobutanal + NAD(+) ⇌ 2 H(+) + NADH(2-) + 4-aminobutanoate  (intracellular)
   Genes: Marme_3789 or Marme_2681 or Marme_2687 or Marme_1320 or MetaCyc_GCPW_2747_MONOMER or MetaCyc_GCPW_2753_MONOMER

2. 3-Oxopropanoate:NAD+ oxidoreductase (decarboxylating, CoA-acetylating), EC 1.2.1.-, 1.2.1.18, 1.2.1.27
   CoA + 3-oxopropanoate + NAD(+) ⇌ NADH(2-) + CO(2) + acetyl-CoA(4-)  (intracellular)
   Genes: Marme_2351 or Marme_3441 or MetaCyc_GCPW_2410_MONOMER

3. 3-Oxopropanoate:NADP+ oxidoreductase (decarboxylating, CoA-acetylating), EC 1.2.1.-, 1.2.1.18
   CO(2) + acetyl-CoA(4-) + NADPH ⇌ CoA + 3-oxopropanoate + NADP(+)  (intracellular)
   Genes: Marme_2351 or Marme_3441

4. L-Alanine:3-oxopropanoate aminotransferase, EC 2.6.1.18
   3-oxopropanoate + L-alanine zwitterion ⇌ beta-alanine zwitterion + pyruvate  (intracellular)
   Genes: Marme_2927 or MetaCyc_GCPW_3002_MONOMER

5. (R)-Pantoate:beta-alanine ligase (AMP-forming), EC 6.3.2.1
   H(+) + diphosphate(3-) + AMP + (R)-pantothenate ⇌ beta-alanine zwitterion + ATP + (R)-pantoate  (intracellular)
   Genes: Marme_3610 or MetaCyc_GCPW_3702_MONOMER

6. L-aspartate 1-carboxy-lyase (beta-alanine-forming), EC 4.1.1.11, 4.1.1.15
   H(+) + L-aspartate(1-) ⇌ CO(2) + beta-alanine zwitterion  (intracellular)
   Genes: Marme_1134 or MetaCyc_GCPW_1165_MONOMER

7. 3-aminopropanal:NAD+ oxidoreductase, EC 1.2.1.-, 1.2.1.19, 1.2.1.3, 1.2.1.5, 1.2.1.8
   H2O + 3-ammoniopropanal + NAD(+) ⇌ 2 H(+) + NADH(2-) + beta-alanine zwitterion  (intracellular)
   Genes: Marme_1320

8. beta-alanine:2-oxoglutarate aminotransferase, EC 2.6.1.19, 2.6.1.55
   3-oxopropanoate + L-glutamate ⇌ beta-alanine zwitterion + 2-oxoglutarate  (intracellular)
   Genes: Marme_2927

9. S-adenosylmethioninamine:spermidine 3-aminopropyltransferase, EC 2.5.1.16, 2.5.1.22
   H(+) + 5'-S-methyl-5'-thioadenosine + spermine(4+) ⇌ spermidine(3+) + S-adenosylmethioninaminium  (intracellular)
   Genes: Marme_1483 or MetaCyc_GCPW_1515_MONOMER

10. 3-Hydroxypropionyl-CoA hydro-lyase, EC 4.2.1.116, 4.2.1.17
   H2O + acryloyl-CoA(4-) ⇌ 3-hydroxypropanoyl-CoA(4-)  (intracellular)
   Genes: Marme_2899